One subsystem of AGORA 1.03 Bacteroides sp. D22, a genome-scale metabolic model of Bacteroides sp. D22: 5 reactions and 5 genes.

reaction | equation | compartment | EC | gene rule | PMID
Myo-inositol-1-phosphate isomerase | 1D-myo-inositol 1-phosphate(2-) <=> D-Glucose 6-phosphate | cytosol | - | 585544.3.peg.3979 | -
Myo-Inositol 1-Phosphatase | H2O + 1D-myo-inositol 1-phosphate(2-) => myo-inositol + phosphate | cytosol | 3.1.3.25 | 585544.3.peg.553 | -
inositol 2 dehydrogenase | myo-inositol + NAD+ => 2-Inosose + H+ + NADH | cytosol | 1.1.1.18 | 585544.3.peg.2086 or (585544.3.peg.4122 and 585544.3.peg.4123) | -
Myo-Inositol 3-Phosphatase | H2O + 1D-myo-inositol 3-phosphate(2-) => myo-inositol + phosphate | cytosol | 3.1.3.25 | 585544.3.peg.553 | -
Myo-Inositol 4-Phosphatase | H2O + 1D-myo-inositol 4-phosphate(2-) => myo-inositol + phosphate | cytosol | 3.1.3.25 | 585544.3.peg.553 | -

Genes: 585544.3.peg.2086, 585544.3.peg.4122, 585544.3.peg.4123, 585544.3.peg.3979, 585544.3.peg.553

Subsystem: Inositol phosphate metabolism